Path2Models BMID000000141018: Pantothenate and CoA biosynthesis
Organism: Bifidobacterium longum subsp. longum KACC 91563
11 reactions and 11 genes.
The model assigns no subsystems; reactions are grouped by the KEGG pathway of their KEGG reaction, so a group may be only a fragment of its pathway. Arrows are two-way because the pipeline did not curate directions.

- H(+) + 2 pyruvate <=> CO(2) + 2-acetyllactate in the intracellular. pyruvate:pyruvate acetaldehydetransferase (decarboxylating) (EC 2.2.1.6, 4.1.3.18), encoded by BLNIAS_02343 or BLNIAS_02345. KEGG R00006, R00226.
- H(+) + 2-acetyllactate + NADPH <=> NADP(+) + 2,3-dihydroxy-3-methylbutanoate in the intracellular. 2,3-Dihydroxy-3-methylbutanoate:NADP+ oxidoreductase (isomerizing) (EC 1.1.1.86), encoded by BLNIAS_02659 or BLNIAS_02661. KEGG R03051, R04439.
- 2,3-dihydroxy-3-methylbutanoate <=> H2O + 3-methyl-2-oxobutanoate in the intracellular. 2,3-Dihydroxy-3-methylbutanoate hydro-lyase (EC 4.2.1.9), encoded by BLNIAS_00663. KEGG R01209, R04441.
- 3-methyl-2-oxobutanoate + L-glutamate <=> L-valine zwitterion + 2-oxoglutarate in the intracellular. L-Valine:2-oxoglutarate aminotransferase (EC 2.6.1.42, 2.6.1.6), encoded by BLNIAS_01622 or BLNIAS_01357. KEGG R01214.
- H(+) + CoA + ADP <=> ATP + 3'-dephospho-CoA(2-) in the intracellular. ATP:dephospho-CoA 3'-phosphotransferase (EC 2.7.1.24), encoded by BLNIAS_01851. KEGG R00130.
- H(+) + ATP + D-pantetheine 4'-phosphate <=> diphosphate(3-) + 3'-dephospho-CoA(2-) in the intracellular. ATP:pantetheine-4'-phosphate adenylyltransferase (EC 2.7.7.3), encoded by BLNIAS_02337. KEGG R03035.
- H2O + 3'-dephospho-CoA(2-) <=> 2 H(+) + AMP + D-pantetheine 4'-phosphate in the intracellular. Dephospho-CoA nucleotidohydrolase (EC 3.6.1.9), encoded by BLNIAS_02337. KEGG R03036.
- H(+) + D-pantetheine 4'-phosphate + ADP <=> pantetheine + ATP in the intracellular. ATP:pantothenate 4'-phosphotransferase (EC 2.7.1.33, 2.7.1.34), encoded by BLNIAS_02117. KEGG R02971.
- CoA + apo-[acyl-carrier protein] <=> adenosine 3',5'-bisphosphate + holo-[acyl-carrier protein] in the intracellular. CoA:apo-[acyl-carrier-protein] pantetheinephosphotransferase (EC 2.7.8.-, 2.7.8.7), encoded by BLNIAS_00209. KEGG R01625.
- H(+) + N-[(R)-4-phosphonatopantothenoyl]-L-cysteinate + ADP <=> ATP + N-[(R)-pantothenoyl]-L-cysteinate in the intracellular. ATP:pantothenate 4'-phosphotransferase (EC 2.7.1.33), encoded by BLNIAS_02117. KEGG R04391.
- H(+) + (R)-4'-phosphopantothenate + ADP <=> ATP + (R)-pantothenate in the intracellular. ATP:pantothenate 4'-phosphotransferase (EC 2.7.1.33), encoded by BLNIAS_02117. KEGG R03018.

Genes: BLNIAS_01622, BLNIAS_01357, BLNIAS_00663, BLNIAS_02343, BLNIAS_02345, BLNIAS_01851, BLNIAS_00209, BLNIAS_02117, BLNIAS_02659, BLNIAS_02661, BLNIAS_02337